Arabidopsis (sysbiolux/ISB705MetabolicNetworkModeling): Propanoate metabolism
Organism: Arabidopsis thaliana
4 reactions and 2 genes.
The model file names no subsystems; reactions are grouped by the subsystem or pathway that their identifiers have in BiGG, VMH, KEGG or MetaCyc, so a group may be only a fragment of its pathway.

1. L-lactate dehydrogenase, putative
   2-Hydroxybutanoic acid + NAD+_x -> 2-Oxobutanoate + H+_x + NADH_x
   Genes: AT4G17260

2. acetyl-CoA synthetase (acetate-CoA ligase), putative
   ATP_x + Propanoate <-> Propinol adenylate + Pyrophosphate_x

3. acetyl-CoA synthetase (acetate-CoA ligase), putative
   CoA_x + Propinol adenylate <-> AMP_x + Propanoyl-CoA

4. acyl-CoA dehydrogenase-related
   Electron-transferring flavoprotein + Propanoyl-CoA <-> Propenoyl-CoA + Reduced electron-transferring flavoprotein
   Genes: IBR3 [AT3G06810]